bin_001 (David-Lee86/min-com-choc): thiazole component of thiamine diphosphate biosynthesis II
Organism: an organism or community that the file does not name
7 reactions and 2 genes.

1. glycine oxidase (RXN-12614)
   glycine + dioxygen -> 2-iminoacetate + hydrogen peroxide + H+  (cytosol)

2. thiazole synthase (THIAZOLSYN2-RXN)
   1-deoxy-D-xylulose 5-phosphate + 2-iminoacetate + a thiocarboxylated-[ThiS sulfur-carrier protein] -> 2-[(2R,5Z)-2-carboxy-4-methylthiazol-5(2H)-ylidene]ethyl phosphate + 2 H2O + a [ThiS sulfur-carrier protein]  (cytosol)
   Genes: bin_001_contig8_198992_199765_+

3. 2-(2-carboxy-4-methylthiazol-5-yl)ethyl phosphate isomerase (RXN-12609)
   2-[(2R,5Z)-2-carboxy-4-methylthiazol-5(2H)-ylidene]ethyl phosphate -> 2-(2-carboxy-4-methylthiazol-5-yl)ethyl phosphate  (cytosol)

4. ATP:[ThiS] adenylyltransferase (RXN-9789)
   a [ThiS sulfur-carrier protein] + ATP + H+ -> a carboxy-adenylated-[ThiS sulfur-carrier protein] + diphosphate  (cytosol)

5. RXN-12621
   an [L-cysteine desulfurase]-S-sulfanyl-L-cysteine + a carboxy-adenylated-[ThiS sulfur-carrier protein] + a reduced two electron carrier -> a thiocarboxylated-[ThiS sulfur-carrier protein] + an [L-cysteine desulfurase]-L-cysteine + AMP + an oxidized electron carrier + 2 H+  (cytosol)

6. IscS (RXN0-308)
   L-cysteine + an [L-cysteine desulfurase]-L-cysteine -> L-alanine + an [L-cysteine desulfurase]-S-sulfanyl-L-cysteine  (cytosol)

7. 1-Deoxy-D-xylulose-5-phosphate pyruvate-lyase (carboxylating) (DXS-RXN)
   H+ + pyruvate + D-glyceraldehyde 3-phosphate -> 1-deoxy-D-xylulose 5-phosphate + CO2  (cytosol)
   Genes: bin_001_contig22_63386_65380_+

Genes: bin_001_contig8_198992_199765_+, bin_001_contig22_63386_65380_+